BF_BR (itsamit/BovineGut): Pantothenate and CoA biosynthesis
Organism: an organism or community that the file does not name
24 reactions and 19 genes.
The model file names no subsystems; reactions are grouped by the subsystem or pathway that their identifiers have in BiGG, VMH, KEGG or MetaCyc, so a group may be only a fragment of its pathway.

reaction | equation | compartment | EC | gene rule | PMID
ATP:pantothenate 4'-phosphotransferase | PAN + ATP <=> ADP + H+ + 4-phosphopantothenate | c0br | 2.7.1.33 | fig|6666666.1104739.peg.711 | -
4 Phosphopantothenate L cysteine ligase | CTP + L-Cysteine + 4-phosphopantothenate => (R)-4'-Phosphopantothenoyl-L-cysteine + PPi + CMP + 2 H+ | c0br | 6.3.2.5 | fig|6666666.1104739.peg.712 | -
N-[(R)-4'-Phosphopantothenoyl]-L-cysteine carboxy-lyase | H+ + (R)-4'-Phosphopantothenoyl-L-cysteine => CO2 + Phosphopantetheine | c0br | 4.1.1.36 | (fig|6666666.1104739.peg.712) and (fig|6666666.1104739.peg.712) | -
ATP:pantetheine-4'-phosphate adenylyltransferase | Phosphopantetheine + ATP <=> PPi + Dephospho-CoA | c0br | 2.7.7.3 | fig|6666666.1104739.peg.1566 | -
ATP:dephospho-CoA 3'-phosphotransferase | Dephospho-CoA + ATP => ADP + CoA + H+ | c0br | 2.7.1.24 | fig|6666666.1104739.peg.143 | -
[Acyl-carrier-protein] 4'-pantetheine-phosphohydrolase | H2O + ACP <=> 2 H+ + Phosphopantetheine + apo-ACP | c0br | 3.1.4.14 | - | -
CoA:apo-[acyl-carrier-protein] pantetheinephosphotransferase | apo-ACP + CoA => Adenosine 3-5-bisphosphate + ACP | c0br | 2.7.8.-, 2.7.8.7 | unknown gene | -
4 Phosphopantothenate L cysteine ligase | ATP + L-Cysteine + 4-phosphopantothenate => PPi + AMP + 2 H+ + (R)-4'-Phosphopantothenoyl-L-cysteine | c0br | 6.3.2.5, 6.3.2.51 | fig|6666666.1104739.peg.712 | -
2,3-Dihydroxy-3-methylbutanoate:NADP+ oxidoreductase (isomerizing) | NADPH + H+ + ALCTT => 2,3-Dihydroxy-isovalerate + NADP | c0br | 1.1.1.86 | unknown gene | -
2,3-Dihydroxy-3-methylbutanoate hydro-lyase | 2,3-Dihydroxy-isovalerate => 3-Methyl-2-oxobutanoate + H2O | c0br | 4.2.1.9 | fig|6666666.1104739.peg.798 | -
5 10 Methylenetetrahydrofolate 3 methyl 2 oxobutanoate hydroxymethyltransferase | H2O + 3-Methyl-2-oxobutanoate + 5-10-Methylenetetrahydrofolate <=> Tetrahydrofolate + 2-Dehydropantoate | c0br | 2.1.2.11 | fig|6666666.1104739.peg.292 | -
Pantoate NADP plus 2 oxidoreductase | Pantoate + NADP <=> 2-Dehydropantoate + NADPH + H+ | c0br | 1.1.1.169 | fig|6666666.1104739.peg.735 or fig|6666666.1104739.peg.735 | -
Pantothenate amidohydrolase | H2O + PAN <=> beta-Alanine + Pantoate | c0br | 3.5.1.22 | - | -
CoA:apo-[acyl-carrier-protein] pantetheinephosphotransferase | apo-ACP + CoA <=> Adenosine 3-5-bisphosphate + ACP | c0bf | 2.7.8.-, 2.7.8.7 | fig|6666666.1032887.peg.971 | -
ATP:pantothenate 4'-phosphotransferase | PAN + ATP <=> ADP + H+ + 4-phosphopantothenate | c0bf | 2.7.1.33 | fig|6666666.1032887.peg.2842 or fig|6666666.1032887.peg.350 | -
4 Phosphopantothenate L cysteine ligase | CTP + L-Cysteine + 4-phosphopantothenate => (R)-4'-Phosphopantothenoyl-L-cysteine + PPi + CMP + 2 H+ | c0bf | 6.3.2.5 | fig|6666666.1032887.peg.351 | -
N-[(R)-4'-Phosphopantothenoyl]-L-cysteine carboxy-lyase | H+ + (R)-4'-Phosphopantothenoyl-L-cysteine => CO2 + Phosphopantetheine | c0bf | 4.1.1.36 | (fig|6666666.1032887.peg.351) and (fig|6666666.1032887.peg.351) | -
ATP:pantetheine-4'-phosphate adenylyltransferase | Phosphopantetheine + ATP <=> PPi + Dephospho-CoA | c0bf | 2.7.7.3 | fig|6666666.1032887.peg.2278 or fig|6666666.1032887.peg.1853 or fig|6666666.1032887.peg.2915 | -
ATP:dephospho-CoA 3'-phosphotransferase | Dephospho-CoA + ATP => ADP + CoA + H+ | c0bf | 2.7.1.24 | fig|6666666.1032887.peg.425 | -
4 Phosphopantothenate L cysteine ligase | ATP + L-Cysteine + 4-phosphopantothenate => PPi + AMP + 2 H+ + (R)-4'-Phosphopantothenoyl-L-cysteine | c0bf | 6.3.2.5, 6.3.2.51 | fig|6666666.1032887.peg.351 | -
2,3-Dihydroxy-3-methylbutanoate:NADP+ oxidoreductase (isomerizing) | NADPH + H+ + ALCTT => NADP + 2,3-Dihydroxy-isovalerate | c0bf | 1.1.1.86 | unknown gene | -
2,3-Dihydroxy-3-methylbutanoate hydro-lyase | 2,3-Dihydroxy-isovalerate => 3-Methyl-2-oxobutanoate + H2O | c0bf | 4.2.1.9 | fig|6666666.1032887.peg.3503 or fig|6666666.1032887.peg.35 | -
5 10 Methylenetetrahydrofolate 3 methyl 2 oxobutanoate hydroxymethyltransferase | H2O + 3-Methyl-2-oxobutanoate + 5-10-Methylenetetrahydrofolate <=> 2-Dehydropantoate + Tetrahydrofolate | c0bf | 2.1.2.11 | fig|6666666.1032887.peg.836 or fig|6666666.1032887.peg.2770 | -
(R)-Pantoate:NADP+ 2-oxidoreductase | NADPH + H+ + 2-Dehydropantoate <=> NADP + Pantoate | c0bf | 1.1.1.169 | - | -